# Carbon metabolism - Acidithiobacillus sp. M4-SHS-6
KEGG pathway acms01200
Organism: Acidithiobacillus sp. M4-SHS-6 (Prokaryotes > Bacteria > other Pseudomonadota > Acidithiobacillus)
Projected from a reference pathway through KEGG orthologs, so not all of it need apply to this organism.
Only part of this genome's gene assignments is listed here.
Class: Pathway map

Pentose phosphate pathway, oxidative phase, glucose-6P => ribulose-5P (module M00006, complete in this genome)
1. beta-D-Glucose 6-phosphate => D-Glucono-1,5-lactone 6-phosphate. beta-D-Glucose 6-phosphate + NADP+ <=> D-Glucono-1,5-lactone 6-phosphate + NADPH + H+ (R02736, EC 1.1.1.363, 1.1.1.49). Catalysed by glucose-6-phosphate 1-dehydrogenase: zwf (ACJU26_05125). Alternatively: beta-D-Glucose 6-phosphate + NAD+ <=> D-Glucono-1,5-lactone 6-phosphate + NADH + H+ (R10907, EC 1.1.1.363). Catalysed by glucose-6-phosphate 1-dehydrogenase: zwf.
2. D-Glucono-1,5-lactone 6-phosphate => 6-Phospho-D-gluconate. D-Glucono-1,5-lactone 6-phosphate + H2O <=> 6-Phospho-D-gluconate (R02035, EC 3.1.1.31). Catalysed by 6-phosphogluconolactonase: pgl (ACJU26_13540).
3. 6-Phospho-D-gluconate => D-Ribulose 5-phosphate. 6-Phospho-D-gluconate + NADP+ <=> D-Ribulose 5-phosphate + CO2 + NADPH + H+ (R01528, EC 1.1.1.44). Catalysed by 6-phosphogluconate dehydrogenase: gnd (ACJU26_05130). Alternatively: 6-Phospho-D-gluconate + NAD+ <=> D-Ribulose 5-phosphate + CO2 + NADH + H+ (R10221, EC 1.1.1.343). Catalysed by 6-phosphogluconate dehydrogenase: gnd.

Pentose phosphate pathway, non-oxidative phase, fructose-6P => ribose-5P (module M00007, complete in this genome)
1. D-Fructose 6-phosphate + D-Glyceraldehyde 3-phosphate <=> D-Erythrose 4-phosphate + D-Xylulose 5-phosphate (R01067, EC 2.2.1.1). Catalysed by transketolase: tkt (ACJU26_00750).
2. D-Erythrose 4-phosphate + D-Fructose 6-phosphate <=> Sedoheptulose 7-phosphate + D-Glyceraldehyde 3-phosphate. Sedoheptulose 7-phosphate + D-Glyceraldehyde 3-phosphate <=> D-Erythrose 4-phosphate + D-Fructose 6-phosphate (R08575, EC 2.2.1.2). Catalysed by transaldolase: tal (ACJU26_01955).
3. Sedoheptulose 7-phosphate + D-Glyceraldehyde 3-phosphate <=> D-Ribose 5-phosphate + D-Xylulose 5-phosphate (R01641, EC 2.2.1.1). Catalysed by transketolase: tkt.
4. D-Xylulose 5-phosphate <=> D-Ribulose 5-phosphate. Reaction R01529.
5. D-Ribulose 5-phosphate <=> D-Ribose 5-phosphate. D-Ribose 5-phosphate <=> D-Ribulose 5-phosphate (R01056, EC 5.3.1.6). Catalysed by ribose 5-phosphate isomerase A: rpiA (ACJU26_02890).

Serine biosynthesis, glycerate-3P => serine (module M00020, complete in this genome)
1. 3-Phospho-D-glycerate => 3-Phosphonooxypyruvate. 3-Phospho-D-glycerate + NAD+ <=> 3-Phosphonooxypyruvate + NADH + H+ (R01513, EC 1.1.1.95). Catalysed by D-3-phosphoglycerate dehydrogenase / 2-oxoglutarate reductase: serA (ACJU26_10840).
2. 3-Phosphonooxypyruvate => O-Phospho-L-serine. O-Phospho-L-serine + 2-Oxoglutarate <=> 3-Phosphonooxypyruvate + L-Glutamate (R04173, EC 2.6.1.52). Catalysed by phosphoserine aminotransferase: serC (ACJU26_10845).
3. O-Phospho-L-serine => L-Serine. O-Phospho-L-serine + H2O <=> L-Serine + Orthophosphate (R00582, EC 3.1.3.3). Catalysed by phosphoserine phosphatase: serB (ACJU26_13830).

Reductive pentose phosphate cycle (Calvin cycle) (module M00165, partly present)
1. CO2 + D-Ribulose 1,5-bisphosphate => 3-Phospho-D-glycerate. D-Ribulose 1,5-bisphosphate + CO2 + H2O <=> 2 3-Phospho-D-glycerate (R00024, EC 4.1.1.39). Catalysed by ribulose-bisphosphate carboxylase small chain: ACJU26_06095.
2. 3-Phospho-D-glycerate <=> 3-Phospho-D-glyceroyl phosphate. Reaction R01512.
3. 3-Phospho-D-glyceroyl phosphate <=> D-Glyceraldehyde 3-phosphate. D-Glyceraldehyde 3-phosphate + Orthophosphate + NAD+ <=> 3-Phospho-D-glyceroyl phosphate + NADH + H+ (R01061, EC 1.2.1.12). Catalysed by glyceraldehyde 3-phosphate dehydrogenase (phosphorylating): gap (ACJU26_00745), gap (ACJU26_07480).
4. D-Glyceraldehyde 3-phosphate <=> Glycerone phosphate (R01015, EC 5.3.1.1). Catalysed by triosephosphate isomerase (TIM): tpiA (ACJU26_02315).
5. D-Glyceraldehyde 3-phosphate + Glycerone phosphate <=> D-Fructose 1,6-bisphosphate. Reaction R01068.
6. D-Fructose 1,6-bisphosphate => D-Fructose 6-phosphate. D-Fructose 1,6-bisphosphate + H2O <=> D-Fructose 6-phosphate + Orthophosphate (R00762, EC 3.1.3.11). Catalysed by fructose-1,6-bisphosphatase II: glpX (ACJU26_00755).
7. D-Fructose 6-phosphate + D-Glyceraldehyde 3-phosphate <=> D-Erythrose 4-phosphate + D-Xylulose 5-phosphate. Reaction R01067 (tkt), as in step 1 of module M00007.
8. D-Erythrose 4-phosphate + Glycerone phosphate => Sedoheptulose 1,7-bisphosphate. Reaction R01829.
9. From the product of step 7: D-Erythrose 4-phosphate + D-Fructose 6-phosphate <=> Sedoheptulose 7-phosphate + D-Glyceraldehyde 3-phosphate. Reaction R08575 (tal), as in step 2 of module M00007.
10. From the product of step 8: Sedoheptulose 1,7-bisphosphate => Sedoheptulose 7-phosphate. Reaction R01845.
11. Sedoheptulose 7-phosphate + D-Glyceraldehyde 3-phosphate <=> D-Ribose 5-phosphate + D-Xylulose 5-phosphate. Reaction R01641 (tkt), as in step 3 of module M00007.
12. D-Ribose 5-phosphate <=> D-Ribulose 5-phosphate. Reaction R01056 (rpiA), as in step 5 of module M00007.
13. From the product of step 11: D-Xylulose 5-phosphate <=> D-Ribulose 5-phosphate. Reaction R01529.
14. D-Ribulose 5-phosphate => D-Ribulose 1,5-bisphosphate. Reaction R01523.

Further reactions
- Acetyl-CoA => Malonyl-CoA. ATP + Acetyl-CoA + HCO3- <=> ADP + Orthophosphate + Malonyl-CoA (R00742, EC 6.4.1.2). Catalysed by acetyl-CoA carboxylase, biotin carboxylase subunit: accC (ACJU26_14740); acetyl-CoA carboxylase carboxyl transferase subunit beta: accD (ACJU26_09935); acetyl-CoA carboxylase biotin carboxyl carrier protein: accB (ACJU26_14735).
- Fumarate <=> (S)-Malate. (S)-Malate <=> Fumarate + H2O (R01082, EC 4.2.1.2). Catalysed by fumarate hydratase, class II: fumC (ACJU26_12930).
- Phosphoenolpyruvate => Oxaloacetate. Orthophosphate + Oxaloacetate <=> H2O + Phosphoenolpyruvate + CO2 (R00345, EC 4.1.1.31). Catalysed by phosphoenolpyruvate carboxylase: ppc (ACJU26_07640).
- Succinate <=> Succinyl-CoA. ATP + Succinate + CoA <=> ADP + Orthophosphate + Succinyl-CoA (R00405, EC 6.2.1.5). Catalysed by succinyl-CoA synthetase alpha subunit: sucD (ACJU26_01995); succinyl-CoA synthetase beta subunit: sucC (ACJU26_01985).
- 2-Oxoglutarate <=> Isocitrate. Isocitrate + NADP+ <=> 2-Oxoglutarate + CO2 + NADPH + H+ (R00267, EC 1.1.1.42). Catalysed by isocitrate dehydrogenase: icd (ACJU26_01980).
- alpha-D-Glucose => alpha-D-Glucose 6-phosphate. ATP + alpha-D-Glucose <=> ADP + alpha-D-Glucose 6-phosphate (R01786, EC 2.7.1.2). Catalysed by glucokinase: ACJU26_13575.
- alpha-D-Glucose 6-phosphate <=> D-Fructose 6-phosphate (R13199, EC 5.3.1.9). Catalysed by glucose-6-phosphate isomerase: pgi (ACJU26_01580).
- 3-Phospho-D-glycerate <=> 2-Phospho-D-glycerate. 2-Phospho-D-glycerate <=> 3-Phospho-D-glycerate (R01518, EC 5.4.2.12). Catalysed by 2,3-bisphosphoglycerate-independent phosphoglycerate mutase: gpmI (ACJU26_07560), gpmI (ACJU26_12625).
- D-Ribulose 1,5-bisphosphate => 2-Phosphoglycolate + 3-Phospho-D-glycerate. D-Ribulose 1,5-bisphosphate + Oxygen <=> 3-Phospho-D-glycerate + 2-Phosphoglycolate (R03140, EC 4.1.1.39). Catalysed by ribulose-bisphosphate carboxylase small chain: ACJU26_06095.
- Glycine => L-Serine. 5,10-Methylenetetrahydrofolate + Glycine + H2O <=> Tetrahydrofolate + L-Serine (R00945, EC 2.1.2.1). Catalysed by glycine hydroxymethyltransferase: glyA (ACJU26_14175).
- Glycine => Ammonia. Glycine + Tetrahydrofolate + NAD+ <=> 5,10-Methylenetetrahydrofolate + Ammonia + CO2 + NADH + H+ (R01221, EC 1.4.1.27). Catalysed by glycine cleavage system T protein (aminomethyltransferase): gcvT (ACJU26_07720).
- Acetate => Acetyl-CoA. ATP + Acetate + CoA <=> AMP + Diphosphate + Acetyl-CoA (R00235, EC 6.2.1.1). Catalysed by acetyl-CoA synthetase: acs (ACJU26_08120).
- 10-Formyltetrahydrofolate => 5,10-Methenyltetrahydrofolate. 5,10-Methenyltetrahydrofolate + H2O <=> 10-Formyltetrahydrofolate + H+ (R01655, EC 3.5.4.9). Catalysed by methylenetetrahydrofolate dehydrogenase (NADP+) / methenyltetrahydrofolate cyclohydrolase: folD (ACJU26_07610).
- 5,10-Methenyltetrahydrofolate => 5,10-Methylenetetrahydrofolate. 5,10-Methylenetetrahydrofolate + NADP+ <=> 5,10-Methenyltetrahydrofolate + NADPH (R01220, EC 1.5.1.5). Catalysed by methylenetetrahydrofolate dehydrogenase (NADP+) / methenyltetrahydrofolate cyclohydrolase: folD.
- 5,10-Methylenetetrahydrofolate => 5-Methyltetrahydrofolate. 5-Methyltetrahydrofolate + NAD+ <=> 5,10-Methylenetetrahydrofolate + NADH + H+ (R07168, EC 1.5.1.54). Catalysed by methylenetetrahydrofolate reductase (NADH): metF (ACJU26_12590).
- [Protein]-S8-aminomethyldihydrolipoyllysine + Tetrahydrofolate <=> Dihydrolipoylprotein + 5,10-Methylenetetrahydrofolate + Ammonia (R04125, EC 2.1.2.10). Catalysed by glycine cleavage system T protein (aminomethyltransferase): gcvT.
- L-Serine => O-Acetyl-L-serine. L-Serine + Acetyl-CoA <=> O-Acetyl-L-serine + CoA (R00586, EC 2.3.1.30). Catalysed by serine O-acetyltransferase: cysE (ACJU26_06700), cysE (ACJU26_07165).
- D-Ribose 5-phosphate <=> 5-Phospho-alpha-D-ribose 1-diphosphate. ATP + D-Ribose 5-phosphate <=> AMP + 5-Phospho-alpha-D-ribose 1-diphosphate (R01049, EC 2.7.6.1). Catalysed by ribose-phosphate pyrophosphokinase: ACJU26_13415.
- alpha-D-Glucose 6-phosphate <=> beta-D-Fructose 6-phosphate (R02740, EC 5.3.1.9). Catalysed by glucose-6-phosphate isomerase: pgi.
- L-Serine => Ammonia + Pyruvate. L-Serine <=> Pyruvate + Ammonia (R00220, EC 4.3.1.19). Catalysed by threonine dehydratase: ilvA (ACJU26_04570).
- Formaldehyde => Formate. S-Formylglutathione + H2O <=> Formate + Glutathione (R00527, EC 3.1.2.12). Catalysed by S-formylglutathione hydrolase: fghA (ACJU26_11580).
- Formaldehyde => Formate. Glutathione + Formaldehyde <=> S-(Hydroxymethyl)glutathione (R06982, EC 4.4.1.22). Catalysed by S-(hydroxymethyl)glutathione synthase: gfa (ACJU26_11590).

Modules complete in this genome
- Serine biosynthesis, glycerate-3P => serine (M00020)
- Citrate cycle, first carbon oxidation, oxaloacetate => 2-oxoglutarate (M00010)
- PRPP biosynthesis, ribose-5P => PRPP (M00005)
- Pentose phosphate pathway, oxidative phase, glucose-6P => ribulose-5P (M00006)
- Pentose phosphate pathway, non-oxidative phase, fructose-6P => ribose-5P (M00007)
